Glyoxylate and dicarboxylate metabolism in an organism or community that the file does not name
Subsystem of Oleispira_sp_MAG_02_testmultiplegenomes (TheMEMOLab/SalmonMicrobialGenomeAtlas_SMGA), a genome-scale metabolic model of an organism or community that the file does not name. It holds 5 reactions and 9 genes.
The model file names no subsystems; reactions are grouped by the subsystem or pathway that their identifiers have in BiGG, VMH, KEGG or MetaCyc, so a group may be only a fragment of its pathway.

- 2 H2O + O2 → 2 Hydrogen peroxide in the cytosol. hydrogen peroxide hydrogen peroxide oxidoreductase (EC 1.11.1.21, 1.11.1.6), encoded by Oleispira_sp._MAG_02__testmultiplegenomes.RAST.CDS.221.
- H2O + 10-Formyltetrahydrofolate → H+ + Formate + 5,6,7,8-Tetrahydrofolate in the cytosol. 10 Formyltetrahydrofolate amidohydrolase (EC 3.5.1.10), encoded by Oleispira_sp._MAG_02__testmultiplegenomes.RAST.CDS.2105 or Oleispira_sp._MAG_02__testmultiplegenomes.RAST.CDS.2329.
- H2O + 2-Phosphoglycolate → Phosphate + Glycolate in the cytosol. 2 Phosphoglycolate phosphohydrolase (EC 3.1.3.18), encoded by Oleispira_sp._MAG_02__testmultiplegenomes.RAST.CDS.168 or Oleispira_sp._MAG_02__testmultiplegenomes.RAST.CDS.129 or Oleispira_sp._MAG_02__testmultiplegenomes.RAST.CDS.129 or Oleispira_sp._MAG_02__testmultiplegenomes.RAST.CDS.425.
- Hydroxypyruvate ⇌ 2-Hydroxy-3-oxopropanoate in the cytosol. hydroxypyruvate aldose ketose isomerase (EC 5.3.1.22), encoded by Oleispira_sp._MAG_02__testmultiplegenomes.RAST.CDS.73 or Oleispira_sp._MAG_02__testmultiplegenomes.RAST.CDS.2548.
- 2 L-Glutamate + 2 Oxidized ferredoxin ⇌ 2 H+ + 2-Oxoglutarate + L-Glutamine + 2 Reduced ferredoxin in the cytosol. L glutamate ferredoxin oxidoreductase transaminating (EC 1.4.7.1), encoded by Oleispira_sp._MAG_02__testmultiplegenomes.RAST.CDS.1447.